Metabolic pathways - Leptospira kirschneri (part 1 of 5)
KEGG pathway lkr01100
Organism: Leptospira kirschneri (Prokaryotes > Bacteria > Spirochaetota > Leptospira)
Projected from a reference pathway through KEGG orthologs, so not all of it need apply to this organism.
Class: Pathway map

De novo purine biosynthesis, PRPP + glutamine => IMP (module M00048, complete in this genome)
1. 5-Phospho-alpha-D-ribose 1-diphosphate + L-Glutamine <=> 5-Phosphoribosylamine. 5-Phosphoribosylamine + Diphosphate + L-Glutamate <=> L-Glutamine + 5-Phospho-alpha-D-ribose 1-diphosphate + H2O (R01072, EC 2.4.2.14). Catalysed by amidophosphoribosyltransferase: purF (FH602_07025).
2. 5-Phosphoribosylamine <=> 5'-Phosphoribosylglycinamide. ATP + 5-Phosphoribosylamine + Glycine <=> ADP + Orthophosphate + 5'-Phosphoribosylglycinamide (R04144, EC 6.3.4.13). Catalysed by phosphoribosylamine---glycine ligase: purD (FH602_03460).
3. 5'-Phosphoribosylglycinamide <=> 5'-Phosphoribosyl-N-formylglycinamide. 10-Formyltetrahydrofolate + 5'-Phosphoribosylglycinamide <=> Tetrahydrofolate + 5'-Phosphoribosyl-N-formylglycinamide (R04325, EC 2.1.2.2). Catalysed by phosphoribosylglycinamide formyltransferase 1: purN (FH602_16680). Alternatively: Formate + ATP + 5'-Phosphoribosylglycinamide <=> ADP + Orthophosphate + 5'-Phosphoribosyl-N-formylglycinamide (R06974, EC 6.3.1.21). Catalysed by phosphoribosylglycinamide formyltransferase 2: purT (FH602_05050).
4. 5'-Phosphoribosyl-N-formylglycinamide <=> 2-(Formamido)-N1-(5'-phosphoribosyl)acetamidine. ATP + 5'-Phosphoribosyl-N-formylglycinamide + L-Glutamine + H2O <=> ADP + Orthophosphate + 2-(Formamido)-N1-(5'-phosphoribosyl)acetamidine + L-Glutamate (R04463, EC 6.3.5.3). Catalysed by phosphoribosylformylglycinamidine synthase subunit PurS: purS (FH602_20025); phosphoribosylformylglycinamidine synthase subunit PurQ / glutaminase: purQ (FH602_20020); phosphoribosylformylglycinamidine synthase subunit PurL: purL (FH602_14420).
5. 2-(Formamido)-N1-(5'-phosphoribosyl)acetamidine <=> Aminoimidazole ribotide. ATP + 2-(Formamido)-N1-(5'-phosphoribosyl)acetamidine <=> ADP + Orthophosphate + Aminoimidazole ribotide (R04208, EC 6.3.3.1). Catalysed by phosphoribosylformylglycinamidine cyclo-ligase: purM (FH602_11010).
6. Aminoimidazole ribotide <=> 5-Carboxyamino-1-(5-phospho-D-ribosyl)imidazole. ATP + Aminoimidazole ribotide + HCO3- <=> ADP + Orthophosphate + 5-Carboxyamino-1-(5-phospho-D-ribosyl)imidazole (R07404, EC 6.3.4.18). Catalysed by 5-(carboxyamino)imidazole ribonucleotide synthase: FH602_14910.
7. 5-Carboxyamino-1-(5-phospho-D-ribosyl)imidazole <=> 1-(5-Phospho-D-ribosyl)-5-amino-4-imidazolecarboxylate (R07405, EC 5.4.99.18). Catalysed by 5-(carboxyamino)imidazole ribonucleotide mutase: purE (FH602_14915).
8. 1-(5-Phospho-D-ribosyl)-5-amino-4-imidazolecarboxylate <=> 1-(5'-Phosphoribosyl)-5-amino-4-(N-succinocarboxamide)-imidazole. ATP + 1-(5-Phospho-D-ribosyl)-5-amino-4-imidazolecarboxylate + L-Aspartate <=> ADP + Orthophosphate + 1-(5'-Phosphoribosyl)-5-amino-4-(N-succinocarboxamide)-imidazole (R04591, EC 6.3.2.6). Catalysed by phosphoribosylaminoimidazole-succinocarboxamide synthase: FH602_20030.
9. 1-(5'-Phosphoribosyl)-5-amino-4-(N-succinocarboxamide)-imidazole <=> 1-(5'-Phosphoribosyl)-5-amino-4-imidazolecarboxamide. 1-(5'-Phosphoribosyl)-5-amino-4-(N-succinocarboxamide)-imidazole <=> Fumarate + 1-(5'-Phosphoribosyl)-5-amino-4-imidazolecarboxamide (R04559, EC 4.3.2.2). Catalysed by adenylosuccinate lyase: purB (FH602_13505).
10. 1-(5'-Phosphoribosyl)-5-amino-4-imidazolecarboxamide <=> 1-(5'-Phosphoribosyl)-5-formamido-4-imidazolecarboxamide. 10-Formyltetrahydrofolate + 1-(5'-Phosphoribosyl)-5-amino-4-imidazolecarboxamide <=> Tetrahydrofolate + 1-(5'-Phosphoribosyl)-5-formamido-4-imidazolecarboxamide (R04560, EC 2.1.2.3). Catalysed by phosphoribosylaminoimidazolecarboxamide formyltransferase / IMP cyclohydrolase: purH (FH602_16675).
11. 1-(5'-Phosphoribosyl)-5-formamido-4-imidazolecarboxamide <=> IMP. IMP + H2O <=> 1-(5'-Phosphoribosyl)-5-formamido-4-imidazolecarboxamide (R01127, EC 3.5.4.10). Catalysed by phosphoribosylaminoimidazolecarboxamide formyltransferase / IMP cyclohydrolase: purH.

Citrate cycle (TCA cycle, Krebs cycle) (module M00009, complete in this genome)
1. Acetyl-CoA + Oxaloacetate <=> Citrate. Citrate + CoA <=> Acetyl-CoA + H2O + Oxaloacetate (R00351, EC 2.3.3.1). Catalysed by citrate synthase: FH602_02880, FH602_09205.
2. Citrate <=> Isocitrate. Citrate <=> cis-Aconitate + H2O (R01325, EC 4.2.1.3). Catalysed by aconitate hydratase A / 2-methylisocitrate dehydratase: FH602_00890. Then: Isocitrate <=> cis-Aconitate + H2O (R01900, EC 4.2.1.3). Catalysed by aconitate hydratase A / 2-methylisocitrate dehydratase: FH602_00890. Alternatively: Citrate <=> Isocitrate (R01324, EC 4.2.1.3). Catalysed by aconitate hydratase A / 2-methylisocitrate dehydratase: FH602_00890.
3. Isocitrate <=> 2-Oxoglutarate. Isocitrate + NADP+ <=> Oxalosuccinate + NADPH + H+ (R01899, EC 1.1.1.42). Catalysed by isocitrate dehydrogenase: FH602_04625. Then: Oxalosuccinate <=> 2-Oxoglutarate + CO2 (R00268, EC 1.1.1.42). Catalysed by isocitrate dehydrogenase: FH602_04625. Alternatively: Isocitrate + NADP+ <=> 2-Oxoglutarate + CO2 + NADPH + H+ (R00267, EC 1.1.1.42). Catalysed by isocitrate dehydrogenase: FH602_04625.
4. 2-Oxoglutarate + Enzyme N6-(lipoyl)lysine => [Dihydrolipoyllysine-residue succinyltransferase] S-succinyldihydrolipoyllysine. 2-Oxoglutarate + Thiamin diphosphate <=> 3-Carboxy-1-hydroxypropyl-ThPP + CO2 (R00621, EC 1.2.4.2). Catalysed by 2-oxoglutarate dehydrogenase E1 component: FH602_14120. Then: 3-Carboxy-1-hydroxypropyl-ThPP + Enzyme N6-(lipoyl)lysine <=> [Dihydrolipoyllysine-residue succinyltransferase] S-succinyldihydrolipoyllysine + Thiamin diphosphate (R03316, EC 1.2.4.2). Catalysed by 2-oxoglutarate dehydrogenase E1 component: FH602_14120. Alternatively: 2-Oxoglutarate + Enzyme N6-(lipoyl)lysine <=> [Dihydrolipoyllysine-residue succinyltransferase] S-succinyldihydrolipoyllysine + CO2 (R01700, EC 1.2.4.2). Catalysed by 2-oxoglutarate dehydrogenase E1 component: FH602_14120.
5. [Dihydrolipoyllysine-residue succinyltransferase] S-succinyldihydrolipoyllysine => Succinyl-CoA + Enzyme N6-(dihydrolipoyl)lysine. Succinyl-CoA + Enzyme N6-(dihydrolipoyl)lysine <=> CoA + [Dihydrolipoyllysine-residue succinyltransferase] S-succinyldihydrolipoyllysine (R02570, EC 2.3.1.61). Catalysed by 2-oxoglutarate dehydrogenase E2 component (dihydrolipoamide succinyltransferase): odhB (FH602_14110).
6. Enzyme N6-(dihydrolipoyl)lysine <=> Enzyme N6-(lipoyl)lysine. Enzyme N6-(dihydrolipoyl)lysine + NAD+ <=> Enzyme N6-(lipoyl)lysine + NADH + H+ (R07618, EC 1.8.1.4). Catalysed by dihydrolipoyl dehydrogenase: lpdA (FH602_11190), lpdA (FH602_14115).
7. Succinyl-CoA <=> Succinate. ATP + Succinate + CoA <=> ADP + Orthophosphate + Succinyl-CoA (R00405, EC 6.2.1.5). Catalysed by succinyl-CoA synthetase alpha subunit: sucD (FH602_13355); succinyl-CoA synthetase beta subunit: sucC (FH602_13360).
8. Succinate <=> Fumarate. Quinone + Succinate <=> Hydroquinone + Fumarate (R02164, EC 1.3.5.1). Catalysed by succinate dehydrogenase flavoprotein subunit: FH602_18485; succinate dehydrogenase iron-sulfur subunit: FH602_18490; succinate dehydrogenase cytochrome b subunit: FH602_18480.
9. Fumarate <=> (S)-Malate. (S)-Malate <=> Fumarate + H2O (R01082, EC 4.2.1.2). Catalysed by fumarate hydratase, class II: fumC (FH602_06330).
10. (S)-Malate <=> Oxaloacetate. (S)-Malate + NAD+ <=> Oxaloacetate + NADH + H+ (R00342, EC 1.1.1.37). Catalysed by malate dehydrogenase: FH602_17465.

Valine/isoleucine biosynthesis, pyruvate => valine / 2-oxobutanoate => isoleucine (module M00019, complete in this genome)
1. Pyruvate <=> (S)-2-Acetolactate. (S)-2-Acetolactate + CO2 <=> 2 Pyruvate (R00226, EC 2.2.1.6). Catalysed by acetolactate synthase I/II/III large subunit: ilvB (FH602_12265); acetolactate synthase I/III small subunit: ilvN (FH602_12270).
2. (S)-2-Acetolactate <=> 3-Hydroxy-3-methyl-2-oxobutanoic acid (R05071, EC 1.1.1.86). Catalysed by ketol-acid reductoisomerase: ilvC (FH602_04935).
3. 3-Hydroxy-3-methyl-2-oxobutanoic acid => (R)-2,3-Dihydroxy-3-methylbutanoate. (R)-2,3-Dihydroxy-3-methylbutanoate + NADP+ <=> 3-Hydroxy-3-methyl-2-oxobutanoic acid + NADPH + H+ (R04440, EC 1.1.1.86). Catalysed by ketol-acid reductoisomerase: ilvC.
  Alternative to steps 2-3: (S)-2-Acetolactate => (R)-2,3-Dihydroxy-3-methylbutanoate. (R)-2,3-Dihydroxy-3-methylbutanoate + NADP+ <=> (S)-2-Acetolactate + NADPH + H+ (R04439, EC 1.1.1.86). Catalysed by ketol-acid reductoisomerase: ilvC.
4. (R)-2,3-Dihydroxy-3-methylbutanoate <=> 3-Methyl-2-oxobutanoic acid. (R)-2,3-Dihydroxy-3-methylbutanoate <=> 3-Methyl-2-oxobutanoic acid + H2O (R04441, EC 4.2.1.9). Catalysed by dihydroxy-acid dehydratase: ilvD (FH602_10910).
5. 3-Methyl-2-oxobutanoic acid <=> L-Valine. L-Valine + 2-Oxoglutarate <=> 3-Methyl-2-oxobutanoic acid + L-Glutamate (R01214, EC 2.6.1.42). Catalysed by branched-chain amino acid aminotransferase: FH602_05500.
6. New starting compound: 2-Oxobutanoate <=> (S)-2-Aceto-2-hydroxybutanoate. Pyruvate + 2-Oxobutanoate <=> (S)-2-Aceto-2-hydroxybutanoate + CO2 (R08648, EC 2.2.1.6). Catalysed by acetolactate synthase I/II/III large subunit: ilvB; acetolactate synthase I/III small subunit: ilvN.
7. (S)-2-Aceto-2-hydroxybutanoate <=> (R)-3-Hydroxy-3-methyl-2-oxopentanoate (R05069, EC 1.1.1.86). Catalysed by ketol-acid reductoisomerase: ilvC.
8. (R)-3-Hydroxy-3-methyl-2-oxopentanoate => (R)-2,3-Dihydroxy-3-methylpentanoate. (R)-2,3-Dihydroxy-3-methylpentanoate + NADP+ <=> (R)-3-Hydroxy-3-methyl-2-oxopentanoate + NADPH + H+ (R05068, EC 1.1.1.86). Catalysed by ketol-acid reductoisomerase: ilvC.
9. (R)-2,3-Dihydroxy-3-methylpentanoate <=> (S)-3-Methyl-2-oxopentanoic acid. (R)-2,3-Dihydroxy-3-methylpentanoate <=> (S)-3-Methyl-2-oxopentanoic acid + H2O (R05070, EC 4.2.1.9). Catalysed by dihydroxy-acid dehydratase: ilvD.
10. (S)-3-Methyl-2-oxopentanoic acid <=> L-Isoleucine. L-Isoleucine + 2-Oxoglutarate <=> (S)-3-Methyl-2-oxopentanoic acid + L-Glutamate (R02199, EC 2.6.1.42). Catalysed by branched-chain amino acid aminotransferase: FH602_05500.

Glycolysis (Embden-Meyerhof pathway), glucose => pyruvate (module M00001, complete in this genome)
1. alpha-D-Glucose <=> alpha-D-Glucose 6-phosphate. ATP + alpha-D-Glucose <=> ADP + alpha-D-Glucose 6-phosphate (R01786, EC 2.7.1.2). Catalysed by glucokinase: FH602_14805.
2. alpha-D-Glucose 6-phosphate <=> D-Fructose 6-phosphate (R13199, EC 5.3.1.9). Catalysed by glucose-6-phosphate isomerase: FH602_07765.
3. D-Fructose 6-phosphate <=> D-Fructose 1,6-bisphosphate. ATP + D-Fructose 6-phosphate <=> ADP + D-Fructose 1,6-bisphosphate (R00756, EC 2.7.1.11). Catalysed by 6-phosphofructokinase 1: FH602_01445.
4. D-Fructose 1,6-bisphosphate <=> Glycerone phosphate + D-Glyceraldehyde 3-phosphate (R01068, EC 4.1.2.13). Catalysed by fructose-bisphosphate aldolase, class I: FH602_15180.
5. Glycerone phosphate <=> D-Glyceraldehyde 3-phosphate. D-Glyceraldehyde 3-phosphate <=> Glycerone phosphate (R01015, EC 5.3.1.1). Catalysed by triosephosphate isomerase (TIM): tpiA (FH602_15775).
6. D-Glyceraldehyde 3-phosphate <=> 3-Phospho-D-glyceroyl phosphate. D-Glyceraldehyde 3-phosphate + Orthophosphate + NAD+ <=> 3-Phospho-D-glyceroyl phosphate + NADH + H+ (R01061, EC 1.2.1.12). Catalysed by glyceraldehyde 3-phosphate dehydrogenase (phosphorylating): gap (FH602_15795).
7. 3-Phospho-D-glyceroyl phosphate <=> 3-Phospho-D-glycerate. ATP + 3-Phospho-D-glycerate <=> ADP + 3-Phospho-D-glyceroyl phosphate (R01512, EC 2.7.2.3). Catalysed by phosphoglycerate kinase: FH602_15790.
8. 3-Phospho-D-glycerate <=> 2-Phospho-D-glycerate. 2-Phospho-D-glycerate <=> 3-Phospho-D-glycerate (R01518, EC 5.4.2.12). Catalysed by 2,3-bisphosphoglycerate-independent phosphoglycerate mutase: gpmI (FH602_03890).
9. 2-Phospho-D-glycerate <=> Phosphoenolpyruvate. 2-Phospho-D-glycerate <=> Phosphoenolpyruvate + H2O (R00658, EC 4.2.1.11). Catalysed by enolase 1/2/3: eno (FH602_18275).
10. Phosphoenolpyruvate <=> Pyruvate. ATP + Pyruvate <=> ADP + Phosphoenolpyruvate (R00200, EC 2.7.1.40). Catalysed by pyruvate kinase: pyk (FH602_00820), pyk (FH602_11055).

Cobalamin biosynthesis, cobyrinate a,c-diamide => cobalamin (module M00122, complete in this genome)
1. Cob(II)yrinate a,c diamide <=> Adenosyl cobyrinate a,c diamide. 2 ATP + 2 Cob(II)yrinate a,c diamide + [Reduced NADPH---hemoprotein reductase] <=> 2 Triphosphate + 2 Adenosyl cobyrinate a,c diamide + [Oxidized NADPH---hemoprotein reductase] (R12184, EC 2.5.1.17). Catalysed by cob(I)alamin adenosyltransferase: FH602_16125; cob(I)alamin adenosyltransferase: cobO (FH602_01235).
2. Adenosyl cobyrinate a,c diamide <=> Adenosyl cobyrinate hexaamide. Adenosyl cobyrinate a,c diamide + 4 L-Glutamine + 4 ATP + 4 H2O <=> Adenosyl cobyrinate hexaamide + 4 L-Glutamate + 4 Orthophosphate + 4 ADP (R05225, EC 6.3.5.10). Catalysed by adenosylcobyric acid synthase: FH602_01255.
3. Adenosyl cobyrinate hexaamide <=> Adenosyl cobinamide. ATP + Adenosyl cobyrinate hexaamide + (R)-1-Aminopropan-2-ol <=> ADP + Orthophosphate + Adenosyl cobinamide (R07302, EC 6.3.1.10). Catalysed by adenosylcobinamide-phosphate synthase: cbiB (FH602_01260).
4. Adenosyl cobinamide <=> Adenosyl cobinamide phosphate. Adenosyl cobinamide + ATP <=> Adenosyl cobinamide phosphate + ADP (R05221, EC 2.7.1.156). Catalysed by adenosylcobinamide kinase / adenosylcobinamide-phosphate guanylyltransferase: cobU (FH602_01250). Alternatively: Adenosyl cobinamide + GTP <=> Adenosyl cobinamide phosphate + GDP (R06558, EC 2.7.1.156). Catalysed by adenosylcobinamide kinase / adenosylcobinamide-phosphate guanylyltransferase: cobU.
  Alternative to steps 3-4: Adenosyl cobyrinate hexaamide <=> Adenosyl cobinamide phosphate. Adenosyl cobyrinate hexaamide + D-1-Aminopropan-2-ol O-phosphate + ATP <=> Adenosyl cobinamide phosphate + ADP + Orthophosphate (R06529, EC 6.3.1.10). Catalysed by adenosylcobinamide-phosphate synthase: cbiB.
5. Adenosyl cobinamide phosphate <=> Adenosine-GDP-cobinamide. Adenosyl cobinamide phosphate + GTP <=> Adenosine-GDP-cobinamide + Diphosphate (R05222, EC 2.7.7.62). Catalysed by adenosylcobinamide kinase / adenosylcobinamide-phosphate guanylyltransferase: cobU.
6. New starting compound: Dimethylbenzimidazole <=> N1-(5-Phospho-alpha-D-ribosyl)-5,6-dimethylbenzimidazole. Nicotinate D-ribonucleotide + Dimethylbenzimidazole <=> Nicotinate + N1-(5-Phospho-alpha-D-ribosyl)-5,6-dimethylbenzimidazole + H+ (R04148, EC 2.4.2.21). Catalysed by nicotinate-nucleotide--dimethylbenzimidazole phosphoribosyltransferase: cobT (FH602_04770).
7. N1-(5-Phospho-alpha-D-ribosyl)-5,6-dimethylbenzimidazole <=> alpha-Ribazole. N1-(5-Phospho-alpha-D-ribosyl)-5,6-dimethylbenzimidazole + H2O <=> alpha-Ribazole + Orthophosphate (R04594, EC 3.1.3.73). Catalysed by alpha-ribazole phosphatase: cobC (FH602_04780).
8. Adenosine-GDP-cobinamide + alpha-Ribazole <=> Cobamide coenzyme. Cobamide coenzyme + GMP <=> Adenosine-GDP-cobinamide + alpha-Ribazole (R05223, EC 2.7.8.26). Catalysed by adenosylcobinamide-GDP ribazoletransferase: FH602_04775.

Lysine biosynthesis, DAP aminotransferase pathway, aspartate => lysine (module M00527, complete in this genome)
1. L-Aspartate <=> 4-Phospho-L-aspartate. ATP + L-Aspartate <=> ADP + 4-Phospho-L-aspartate (R00480, EC 2.7.2.4). Catalysed by aspartate kinase: FH602_02795.
2. 4-Phospho-L-aspartate <=> L-Aspartate 4-semialdehyde. L-Aspartate 4-semialdehyde + Orthophosphate + NADP+ <=> 4-Phospho-L-aspartate + NADPH + H+ (R02291, EC 1.2.1.11). Catalysed by aspartate-semialdehyde dehydrogenase: asd (FH602_00810).
3. L-Aspartate 4-semialdehyde <=> (2S,4S)-4-Hydroxy-2,3,4,5-tetrahydrodipicolinate. L-Aspartate 4-semialdehyde + Pyruvate <=> (2S,4S)-4-Hydroxy-2,3,4,5-tetrahydrodipicolinate + H2O (R10147, EC 4.3.3.7). Catalysed by 4-hydroxy-tetrahydrodipicolinate synthase: dapA (FH602_12705).
4. (2S,4S)-4-Hydroxy-2,3,4,5-tetrahydrodipicolinate <=> 2,3,4,5-Tetrahydrodipicolinate. 2,3,4,5-Tetrahydrodipicolinate + NAD+ + H2O <=> (2S,4S)-4-Hydroxy-2,3,4,5-tetrahydrodipicolinate + NADH + H+ (R04198, EC 1.17.1.8). Catalysed by 4-hydroxy-tetrahydrodipicolinate reductase: dapB (FH602_12710). Alternatively: 2,3,4,5-Tetrahydrodipicolinate + NADP+ + H2O <=> (2S,4S)-4-Hydroxy-2,3,4,5-tetrahydrodipicolinate + NADPH + H+ (R04199, EC 1.17.1.8). Catalysed by 4-hydroxy-tetrahydrodipicolinate reductase: dapB.
5. 2,3,4,5-Tetrahydrodipicolinate <=> LL-2,6-Diaminoheptanedioate. LL-2,6-Diaminoheptanedioate + 2-Oxoglutarate <=> 2,3,4,5-Tetrahydrodipicolinate + L-Glutamate + H2O (R07613, EC 2.6.1.83). Catalysed by LL-diaminopimelate aminotransferase: FH602_09135.
6. LL-2,6-Diaminoheptanedioate <=> meso-2,6-Diaminoheptanedioate (R02735, EC 5.1.1.7). Catalysed by diaminopimelate epimerase: dapF (FH602_05915).
7. meso-2,6-Diaminoheptanedioate <=> L-Lysine. meso-2,6-Diaminoheptanedioate <=> L-Lysine + CO2 (R00451, EC 4.1.1.20). Catalysed by diaminopimelate decarboxylase: FH602_13145.

Gluconeogenesis, oxaloacetate => fructose-6P (module M00003, complete in this genome)
1. Oxaloacetate <=> Phosphoenolpyruvate. ATP + Oxaloacetate <=> ADP + Phosphoenolpyruvate + CO2 (R00341, EC 4.1.1.49). Catalysed by phosphoenolpyruvate carboxykinase (ATP): pckA (FH602_06620).
2. Phosphoenolpyruvate <=> 2-Phospho-D-glycerate. Reaction R00658 (eno), as in step 9 of module M00001.
3. 2-Phospho-D-glycerate <=> 3-Phospho-D-glycerate. Reaction R01518 (gpmI), as in step 8 of module M00001.
4. 3-Phospho-D-glycerate <=> 3-Phospho-D-glyceroyl phosphate. Reaction R01512 (FH602_15790), as in step 7 of module M00001.
5. 3-Phospho-D-glyceroyl phosphate <=> D-Glyceraldehyde 3-phosphate. Reaction R01061 (gap), as in step 6 of module M00001.
6. D-Glyceraldehyde 3-phosphate <=> Glycerone phosphate. Reaction R01015 (tpiA), as in step 5 of module M00001.
7. Glycerone phosphate + D-Glyceraldehyde 3-phosphate <=> D-Fructose 1,6-bisphosphate. Reaction R01068 (FH602_15180), as in step 4 of module M00001.
8. D-Fructose 1,6-bisphosphate <=> D-Fructose 6-phosphate. D-Fructose 1,6-bisphosphate + H2O <=> D-Fructose 6-phosphate + Orthophosphate (R00762, EC 3.1.3.11). Catalysed by fructose-1,6-bisphosphatase I: fbp (FH602_17105).

PreQ1 biosynthesis, GTP => 7-Aminomethyl-7-deazaguanine (module M00988, complete in this genome)
1. GTP <=> Formamidopyrimidine nucleoside triphosphate. GTP + H2O <=> Formamidopyrimidine nucleoside triphosphate (R00428, EC 3.5.4.16). Catalysed by GTP cyclohydrolase IA: folE (FH602_04995).
2. Formamidopyrimidine nucleoside triphosphate <=> 2,5-Diaminopyrimidine nucleoside triphosphate. Formamidopyrimidine nucleoside triphosphate + H2O <=> 2,5-Diaminopyrimidine nucleoside triphosphate + Formate (R05046, EC 3.5.4.16). Catalysed by GTP cyclohydrolase IA: folE.
3. 2,5-Diaminopyrimidine nucleoside triphosphate <=> 2,5-Diamino-6-(5'-triphosphoryl-3',4'-trihydroxy-2'-oxopentyl)-amino-4-oxopyrimidine (R05048, EC 3.5.4.16). Catalysed by GTP cyclohydrolase IA: folE.
4. 2,5-Diamino-6-(5'-triphosphoryl-3',4'-trihydroxy-2'-oxopentyl)-amino-4-oxopyrimidine <=> 7,8-Dihydroneopterin 3'-triphosphate. 7,8-Dihydroneopterin 3'-triphosphate + H2O <=> 2,5-Diamino-6-(5'-triphosphoryl-3',4'-trihydroxy-2'-oxopentyl)-amino-4-oxopyrimidine (R04639, EC 3.5.4.16). Catalysed by GTP cyclohydrolase IA: folE.
5. 7,8-Dihydroneopterin 3'-triphosphate <=> 6-Carboxy-5,6,7,8-tetrahydropterin. 7,8-Dihydroneopterin 3'-triphosphate + H2O <=> 6-Carboxy-5,6,7,8-tetrahydropterin + Acetaldehyde + Triphosphate (R09959, EC 4.1.2.50). Catalysed by 6-pyruvoyltetrahydropterin/6-carboxytetrahydropterin synthase: queD (FH602_04320), FH602_11615.
6. 6-Carboxy-5,6,7,8-tetrahydropterin <=> 7-Carboxy-7-carbaguanine. 6-Carboxy-5,6,7,8-tetrahydropterin <=> 7-Carboxy-7-carbaguanine + Ammonia (R10002, EC 4.3.99.3). Catalysed by 7-carboxy-7-deazaguanine synthase: FH602_07220.
7. 7-Carboxy-7-carbaguanine <=> 7-Cyano-7-carbaguanine. 2 ATP + Ammonia + 7-Carboxy-7-carbaguanine <=> 2 AMP + 2 Diphosphate + 7-Cyano-7-carbaguanine (R09978, EC 6.3.4.20). Catalysed by 7-cyano-7-deazaguanine synthase: queC (FH602_04315).
8. 7-Cyano-7-carbaguanine <=> 7-Aminomethyl-7-carbaguanine. 7-Aminomethyl-7-carbaguanine + 2 NADP+ <=> 7-Cyano-7-carbaguanine + 2 NADPH + 2 H+ (R07605, EC 1.7.1.13). Catalysed by 7-cyano-7-deazaguanine reductase: queF (FH602_17730).

Tryptophan biosynthesis, chorismate => tryptophan (module M00023, complete in this genome)
1. Chorismate <=> Anthranilate. Chorismate + Ammonia <=> Anthranilate + Pyruvate + H2O (R00985, EC 4.1.3.27). Catalysed by anthranilate synthase component I: trpE (FH602_07885); anthranilate synthase component II: FH602_07880. Alternatively: Chorismate + L-Glutamine <=> Anthranilate + Pyruvate + L-Glutamate (R00986, EC 4.1.3.27). Catalysed by anthranilate synthase component I: trpE; anthranilate synthase component II: FH602_07880.
2. Anthranilate <=> N-(5-Phospho-D-ribosyl)anthranilate. N-(5-Phospho-D-ribosyl)anthranilate + Diphosphate <=> Anthranilate + 5-Phospho-alpha-D-ribose 1-diphosphate (R01073, EC 2.4.2.18). Catalysed by anthranilate phosphoribosyltransferase: trpD (FH602_10745).
3. N-(5-Phospho-D-ribosyl)anthranilate <=> 1-(2-Carboxyphenylamino)-1-deoxy-D-ribulose 5-phosphate (R03509, EC 5.3.1.24). Catalysed by phosphoribosylanthranilate isomerase: FH602_17420.
4. 1-(2-Carboxyphenylamino)-1-deoxy-D-ribulose 5-phosphate <=> Indoleglycerol phosphate. 1-(2-Carboxyphenylamino)-1-deoxy-D-ribulose 5-phosphate <=> Indoleglycerol phosphate + CO2 + H2O (R03508, EC 4.1.1.48). Catalysed by indole-3-glycerol phosphate synthase: FH602_09110.
5. Indoleglycerol phosphate <=> L-Tryptophan. L-Serine + Indoleglycerol phosphate <=> L-Tryptophan + D-Glyceraldehyde 3-phosphate + H2O (R02722, EC 4.2.1.20). Catalysed by tryptophan synthase alpha chain: trpA (FH602_12795); tryptophan synthase beta chain: trpB (FH602_12790).

Threonine biosynthesis, aspartate => homoserine => threonine (module M00018, complete in this genome)
1. L-Aspartate <=> 4-Phospho-L-aspartate. Reaction R00480 (FH602_02795), as in step 1 of module M00527.
2. 4-Phospho-L-aspartate <=> L-Aspartate 4-semialdehyde. Reaction R02291 (asd), as in step 2 of module M00527.
3. L-Aspartate 4-semialdehyde <=> L-Homoserine. L-Homoserine + NAD+ <=> L-Aspartate 4-semialdehyde + NADH + H+ (R01773, EC 1.1.1.3). Catalysed by homoserine dehydrogenase: FH602_07845. Alternatively: L-Homoserine + NADP+ <=> L-Aspartate 4-semialdehyde + NADPH + H+ (R01775, EC 1.1.1.3). Catalysed by homoserine dehydrogenase: FH602_07845.
4. L-Homoserine <=> O-Phospho-L-homoserine. ATP + L-Homoserine <=> ADP + O-Phospho-L-homoserine (R01771, EC 2.7.1.39). Catalysed by homoserine kinase: thrB (FH602_17490).
5. O-Phospho-L-homoserine <=> L-Threonine. O-Phospho-L-homoserine + H2O <=> L-Threonine + Orthophosphate (R01466, EC 4.2.3.1). Catalysed by threonine synthase: thrC (FH602_08675).

Ornithine biosynthesis, glutamate => ornithine (module M00028, complete in this genome)
1. L-Glutamate <=> N-Acetyl-L-glutamate. Acetyl-CoA + L-Glutamate <=> CoA + N-Acetyl-L-glutamate (R00259, EC 2.3.1.1). Catalysed by glutamate N-acetyltransferase / amino-acid N-acetyltransferase: argJ (FH602_06975).
2. N-Acetyl-L-glutamate <=> N-Acetyl-L-glutamate 5-phosphate. ATP + N-Acetyl-L-glutamate <=> ADP + N-Acetyl-L-glutamate 5-phosphate (R02649, EC 2.7.2.8). Catalysed by acetylglutamate kinase: argB (FH602_01435), FH602_11805.
3. N-Acetyl-L-glutamate 5-phosphate <=> N-Acetyl-L-glutamate 5-semialdehyde. N-Acetyl-L-glutamate 5-semialdehyde + Orthophosphate + NADP+ <=> N-Acetyl-L-glutamate 5-phosphate + NADPH + H+ (R03443, EC 1.2.1.38). Catalysed by N-acetyl-gamma-glutamyl-phosphate reductase: argC (FH602_17295).
4. N-Acetyl-L-glutamate 5-semialdehyde <=> N-Acetylornithine. N-Acetylornithine + 2-Oxoglutarate <=> N-Acetyl-L-glutamate 5-semialdehyde + L-Glutamate (R02283, EC 2.6.1.11). Catalysed by acetylornithine/N-succinyldiaminopimelate aminotransferase: FH602_17400.
5. N-Acetylornithine <=> L-Ornithine. N-Acetylornithine + L-Glutamate <=> L-Ornithine + N-Acetyl-L-glutamate (R02282, EC 2.3.1.35). Catalysed by glutamate N-acetyltransferase / amino-acid N-acetyltransferase: argJ.

Guanine ribonucleotide biosynthesis, IMP => GDP,GTP (module M00050, complete in this genome)
1. IMP <=> Xanthosine 5'-phosphate. IMP + NAD+ + H2O <=> Xanthosine 5'-phosphate + NADH + H+ (R01130, EC 1.1.1.205). Catalysed by IMP dehydrogenase: guaB (FH602_18115).
2. Xanthosine 5'-phosphate <=> GMP. ATP + Xanthosine 5'-phosphate + Ammonia <=> AMP + Diphosphate + GMP (R01230, EC 6.3.5.2). Catalysed by GMP synthase (glutamine-hydrolysing): guaA (FH602_17725). Alternatively: ATP + Xanthosine 5'-phosphate + L-Glutamine + H2O <=> AMP + Diphosphate + GMP + L-Glutamate (R01231, EC 6.3.5.2). Catalysed by GMP synthase (glutamine-hydrolysing): guaA.
3. GMP <=> GDP. ATP + GMP <=> ADP + GDP (R00332, EC 2.7.4.8). Catalysed by guanylate kinase: FH602_12145.
4. GDP <=> GTP. ATP + GDP <=> ADP + GTP (R00330, EC 2.7.4.6). Catalysed by nucleoside-diphosphate kinase: FH602_04615.

Pyrimidine ribonucleotide biosynthesis, UMP => UDP/UTP,CDP/CTP (module M00052, complete in this genome)
1. UMP <=> UDP. ATP + UMP <=> ADP + UDP (R00158, EC 2.7.4.22). Catalysed by uridylate kinase: pyrH (FH602_12755).
2. UDP <=> UTP. ATP + UDP <=> ADP + UTP (R00156, EC 2.7.4.6). Catalysed by nucleoside-diphosphate kinase: FH602_04615.
3. UTP <=> CTP. ATP + UTP + Ammonia <=> ADP + Orthophosphate + CTP (R00571, EC 6.3.4.2). Catalysed by CTP synthase: FH602_16155. Alternatively: ATP + UTP + L-Glutamine + H2O <=> ADP + Orthophosphate + CTP + L-Glutamate (R00573, EC 6.3.4.2). Catalysed by CTP synthase: FH602_16155.
4. CTP <=> CDP. ATP + CDP <=> ADP + CTP (R00570, EC 2.7.4.6). Catalysed by nucleoside-diphosphate kinase: FH602_04615.

NAD biosynthesis, aspartate => quinolinate => NAD (module M00115, complete in this genome)
1. L-Aspartate <=> Iminoaspartate. L-Aspartate + Oxygen <=> Iminoaspartate + Hydrogen peroxide (R00481, EC 1.4.3.16). Catalysed by L-aspartate oxidase: nadB (FH602_15095).
2. Iminoaspartate <=> Quinolinate. Quinolinate + 2 H2O + Orthophosphate <=> Iminoaspartate + Glycerone phosphate (R04292, EC 2.5.1.72). Catalysed by quinolinate synthase: nadA (FH602_08395).
3. Quinolinate <=> Nicotinate D-ribonucleotide. Nicotinate D-ribonucleotide + Diphosphate + CO2 <=> Quinolinate + 5-Phospho-alpha-D-ribose 1-diphosphate (R03348, EC 2.4.2.19). Catalysed by nicotinate-nucleotide pyrophosphorylase (carboxylating): nadC (FH602_13480).
4. Nicotinate D-ribonucleotide <=> Deamino-NAD+. ATP + Nicotinate D-ribonucleotide <=> Diphosphate + Deamino-NAD+ (R03005, EC 2.7.7.18). Catalysed by nicotinate-nucleotide adenylyltransferase: nadD (FH602_08880).
5. Deamino-NAD+ <=> NAD+. ATP + Deamino-NAD+ + L-Glutamine + H2O <=> AMP + Diphosphate + NAD+ + L-Glutamate (R00257, EC 6.3.5.1). Catalysed by NAD+ synthase (glutamine-hydrolysing): nadE (FH602_13795).

Pantothenate biosynthesis, valine/L-aspartate => pantothenate (module M00119, complete in this genome)
1. L-Valine <=> 3-Methyl-2-oxobutanoic acid. Reaction R01214 (FH602_05500), as in step 5 of module M00019.
2. 3-Methyl-2-oxobutanoic acid <=> 2-Dehydropantoate. 5,10-Methylenetetrahydrofolate + 3-Methyl-2-oxobutanoic acid + H2O <=> Tetrahydrofolate + 2-Dehydropantoate (R01226, EC 2.1.2.11). Catalysed by 3-methyl-2-oxobutanoate hydroxymethyltransferase: panB (FH602_07510).
3. 2-Dehydropantoate <=> (R)-Pantoate. (R)-Pantoate + NADP+ <=> 2-Dehydropantoate + NADPH + H+ (R02472, EC 1.1.1.169). Catalysed by 2-dehydropantoate 2-reductase: FH602_07935, FH602_17240.
4. New starting compound: L-Aspartate <=> beta-Alanine. L-Aspartate <=> beta-Alanine + CO2 (R00489, EC 4.1.1.11). Catalysed by aspartate 1-decarboxylase: FH602_15870.
5. (R)-Pantoate + beta-Alanine <=> Pantothenate. ATP + (R)-Pantoate + beta-Alanine <=> AMP + Diphosphate + Pantothenate (R02473, EC 6.3.2.1). Catalysed by pantoate--beta-alanine ligase: panC (FH602_18965).

Pentose phosphate pathway, non-oxidative phase, fructose-6P => ribose-5P (module M00007, complete in this genome)
1. D-Fructose 6-phosphate + D-Glyceraldehyde 3-phosphate <=> D-Erythrose 4-phosphate + D-Xylulose 5-phosphate (R01067, EC 2.2.1.1). Catalysed by transketolase: FH602_10125, FH602_11990, FH602_15335, FH602_15340.
2. D-Erythrose 4-phosphate + D-Fructose 6-phosphate <=> Sedoheptulose 7-phosphate + D-Glyceraldehyde 3-phosphate. Sedoheptulose 7-phosphate + D-Glyceraldehyde 3-phosphate <=> D-Erythrose 4-phosphate + D-Fructose 6-phosphate (R08575, EC 2.2.1.2). Catalysed by transaldolase: fsa (FH602_16660).
3. Sedoheptulose 7-phosphate + D-Glyceraldehyde 3-phosphate <=> D-Ribose 5-phosphate + D-Xylulose 5-phosphate (R01641, EC 2.2.1.1). Catalysed by transketolase: FH602_10125, FH602_11990, FH602_15335, FH602_15340.
4. D-Xylulose 5-phosphate <=> D-Ribulose 5-phosphate. D-Ribulose 5-phosphate <=> D-Xylulose 5-phosphate (R01529, EC 5.1.3.1). Catalysed by ribulose-phosphate 3-epimerase: rpe (FH602_16225).
5. D-Ribulose 5-phosphate <=> D-Ribose 5-phosphate. D-Ribose 5-phosphate <=> D-Ribulose 5-phosphate (R01056, EC 5.3.1.6). Catalysed by ribose 5-phosphate isomerase B: rpiB (FH602_04170).

Biotin biosynthesis, pimeloyl-ACP/CoA => biotin (module M00123, complete in this genome)
1. Pimeloyl-[acyl-carrier protein] <=> 8-Amino-7-oxononanoate. Pimeloyl-[acyl-carrier protein] + L-Alanine <=> 8-Amino-7-oxononanoate + Acyl-carrier protein + CO2 (R10124, EC 2.3.1.47). Catalysed by 8-amino-7-oxononanoate synthase: FH602_17460.
2. New starting compound: Pimeloyl-CoA <=> 8-Amino-7-oxononanoate. Pimeloyl-CoA + L-Alanine <=> 8-Amino-7-oxononanoate + CoA + CO2 (R03210, EC 2.3.1.47). Catalysed by 8-amino-7-oxononanoate synthase: FH602_17460.
3. 8-Amino-7-oxononanoate <=> 7,8-Diaminononanoate. S-Adenosyl-L-methionine + 8-Amino-7-oxononanoate <=> S-Adenosyl-4-methylthio-2-oxobutanoate + 7,8-Diaminononanoate (R03231, EC 2.6.1.62). Catalysed by adenosylmethionine---8-amino-7-oxononanoate aminotransferase: bioA (FH602_17450).
4. 7,8-Diaminononanoate <=> Dethiobiotin. ATP + 7,8-Diaminononanoate + CO2 <=> ADP + Orthophosphate + Dethiobiotin (R03182, EC 6.3.3.3). Catalysed by dethiobiotin synthetase: bioD (FH602_17455).
5. Dethiobiotin <=> Biotin. Dethiobiotin + Sulfur donor + 2 S-Adenosyl-L-methionine + 2 e- + 2 H+ <=> Biotin + 2 L-Methionine + 2 5'-Deoxyadenosine (R01078, EC 2.8.1.6). Catalysed by biotin synthase: bioB (FH602_17445).

Adenine ribonucleotide biosynthesis, IMP => ADP,ATP (module M00049, complete in this genome)
1. IMP <=> N6-(1,2-Dicarboxyethyl)-AMP. GTP + IMP + L-Aspartate <=> GDP + Orthophosphate + N6-(1,2-Dicarboxyethyl)-AMP (R01135, EC 6.3.4.4). Catalysed by adenylosuccinate synthase: FH602_13400.
2. N6-(1,2-Dicarboxyethyl)-AMP <=> AMP. N6-(1,2-Dicarboxyethyl)-AMP <=> Fumarate + AMP (R01083, EC 4.3.2.2). Catalysed by adenylosuccinate lyase: purB.
3. AMP <=> ADP. ATP + AMP <=> 2 ADP (R00127, EC 2.7.4.3). Catalysed by adenylate kinase: FH602_20195.
4. ADP <=> ATP. ATP + NDP <=> ADP + Nucleoside triphosphate (R00331, EC 2.7.4.6). Catalysed by nucleoside-diphosphate kinase: FH602_04615.

CMP-KDO biosynthesis, ribulose-5P => CMP-KDO (module M00063, complete in this genome)
1. D-Ribulose 5-phosphate <=> D-Arabinose 5-phosphate. D-Arabinose 5-phosphate <=> D-Ribulose 5-phosphate (R01530, EC 5.3.1.13). Catalysed by arabinose-5-phosphate isomerase: FH602_05740.
2. D-Arabinose 5-phosphate <=> 3-Deoxy-D-manno-octulosonate 8-phosphate. 3-Deoxy-D-manno-octulosonate 8-phosphate + Orthophosphate <=> Phosphoenolpyruvate + D-Arabinose 5-phosphate + H2O (R03254, EC 2.5.1.55). Catalysed by 2-dehydro-3-deoxyphosphooctonate aldolase (KDO 8-P synthase): kdsA (FH602_15470), kdsA (FH602_16160).
3. 3-Deoxy-D-manno-octulosonate 8-phosphate <=> 3-Deoxy-D-manno-octulosonate. 3-Deoxy-D-manno-octulosonate 8-phosphate + H2O <=> 3-Deoxy-D-manno-octulosonate + Orthophosphate (R03350, EC 3.1.3.45). Catalysed by 3-deoxy-D-manno-octulosonate 8-phosphate phosphatase (KDO 8-P phosphatase): FH602_15525.
4. 3-Deoxy-D-manno-octulosonate <=> CMP-3-deoxy-D-manno-octulosonate. CTP + 3-Deoxy-D-manno-octulosonate <=> Diphosphate + CMP-3-deoxy-D-manno-octulosonate (R03351, EC 2.7.7.38). Catalysed by 3-deoxy-manno-octulosonate cytidylyltransferase (CMP-KDO synthetase): kdsB (FH602_08070), FH602_15515.

Coenzyme A biosynthesis, pantothenate => CoA (module M00120, complete in this genome)
1. Pantothenate <=> D-4'-Phosphopantothenate. ATP + Pantothenate <=> ADP + D-4'-Phosphopantothenate (R03018, EC 2.7.1.33). Catalysed by type III pantothenate kinase: FH602_09395.
2. D-4'-Phosphopantothenate <=> (R)-4'-Phosphopantothenoyl-L-cysteine. CTP + D-4'-Phosphopantothenate + L-Cysteine <=> CMP + Diphosphate + (R)-4'-Phosphopantothenoyl-L-cysteine (R04231, EC 6.3.2.5). Catalysed by phosphopantothenate---cysteine ligase (CTP): FH602_07595.
3. (R)-4'-Phosphopantothenoyl-L-cysteine <=> Pantetheine 4'-phosphate. (R)-4'-Phosphopantothenoyl-L-cysteine <=> Pantetheine 4'-phosphate + CO2 (R03269, EC 4.1.1.36). Catalysed by phosphopantothenoylcysteine decarboxylase: FH602_07590.
4. Pantetheine 4'-phosphate <=> Dephospho-CoA. ATP + Pantetheine 4'-phosphate <=> Diphosphate + Dephospho-CoA (R03035, EC 2.7.7.3). Catalysed by pantetheine-phosphate adenylyltransferase: coaD (FH602_04610).
5. Dephospho-CoA <=> CoA. ATP + Dephospho-CoA <=> ADP + CoA (R00130, EC 2.7.1.24). Catalysed by dephospho-CoA kinase: coaE (FH602_08515).

Isoleucine biosynthesis, pyruvate => 2-oxobutanoate (module M00535, complete in this genome)
1. Pyruvate <=> (R)-2-Methylmalate. Acetyl-CoA + Pyruvate + H2O <=> (R)-2-Methylmalate + CoA (R07399, EC 2.3.3.21). Catalysed by (R)-citramalate synthase: FH602_16410.
2. (R)-2-Methylmalate <=> 2-Methylmaleate. (R)-2-Methylmalate <=> 2-Methylmaleate + H2O (R03896, EC 4.2.1.35). Catalysed by 3-isopropylmalate/(R)-2-methylmalate dehydratase large subunit: leuC (FH602_17670); 3-isopropylmalate/(R)-2-methylmalate dehydratase small subunit: leuD (FH602_17665).
3. 2-Methylmaleate <=> D-erythro-3-Methylmalate. 2-Methylmaleate + H2O <=> D-erythro-3-Methylmalate (R03898, EC 4.2.1.35). Catalysed by 3-isopropylmalate/(R)-2-methylmalate dehydratase large subunit: leuC; 3-isopropylmalate/(R)-2-methylmalate dehydratase small subunit: leuD.
4. D-erythro-3-Methylmalate <=> 2-Oxobutanoate. 2-Oxobutanoate + CO2 + NADH + H+ <=> D-erythro-3-Methylmalate + NAD+ (R00994, EC 1.1.1.85). Catalysed by 3-isopropylmalate dehydrogenase: leuB (FH602_17405).
